Methylglyoxal Metabolism in Escherichia coli str. K-12 substr. MG1655
Subsystem of model (nauvalrajwaa/GSMM_builder), a genome-scale metabolic model of Escherichia coli str. K-12 substr. MG1655. It holds 6 reactions and 12 genes.
The model file names no subsystems; reactions are grouped by the subsystem or pathway that their identifiers have in BiGG, VMH, KEGG or MetaCyc, so a group may be only a fragment of its pathway.

reaction | equation | compartment | EC | gene rule | PMID
Methylglyoxal synthase | Dihydroxyacetone phosphate → Methylglyoxal + Phosphate | cytosol | 4.2.3.3 | mgsA (can also be spontaneous) | -
Aldose reductase (methylglyoxal) | H+ + Methylglyoxal + NADPH → Acetol cytosol + NADP+ | cytosol | 1.1.1.- | dkgB or pdxI or yeaE or tas or gpr or dkgA | -
Glyoxalase III | H2O + Methylglyoxal → H+ + D-Lactate | cytosol | 4.2.1.130 | hchA | -
D-Lactaldehyde:NAD+ 1-oxidoreductase | H+ + Methylglyoxal + NADH → D-Lactaldehyde + NAD+ | cytosol | 1.1.1.78, 1.1.1.79 | gldA | -
Lactoylglutathione lyase | Reduced glutathione + Methylglyoxal → (R)-S-Lactoylglutathione | cytosol | 4.4.1.5 | yaeR or gloA | -
Hydroxyacylglutathione hydrolase | H2O + (R)-S-Lactoylglutathione → Reduced glutathione + H+ + D-Lactate | cytosol | 3.1.2.6 | gloB | -